Organism: Escherichia coli (strain UTI89 / UPEC)
Category: Metabolite Pathway / Metabolic
Propagated by homology from SMP0631095

## Summary
Phospholipids are membrane components in E. coli. The major phospholipids of E. coli are phosphatidylethanolamine, phosphatidylglycerol, and cardiolipin. All phospholipids contain sn-glycerol-3-phosphate esterified with fatty acids at the sn-1 and sn-2 positions. The reaction starts from a glycerone phosphate (dihydroxyacetone phosphate) produced in glycolysis. The glycerone phosphate is transformed into an sn-glycerol 3-phosphate (glycerol 3 phosphate) by NADPH-driven glycerol-3-phosphate dehydrogenase. sn-Glycerol 3-phosphate is transformed to a 1-acyl-sn-glycerol 3-phosphate (lysophosphatidic acid). This can be achieved by an sn-glycerol-3-phosphate acyltransferase that interacts either with a long-chain acyl-CoA or with an acyl-[acp]. The 1-acyl-sn-glycerol 3-phosphate is transformed into a 1,2-diacyl-sn-glycerol 3-phosphate (phosphatidic acid) through a 1-acylglycerol-3-phosphate O-acyltransferase. This compound is then converted into a CPD-diacylglycerol through a CTP phosphatidate cytididyltransferase. CPD-diacylglycerol can be transformed either into an L-1-phosphatidylserine or an L-1-phosphatidylglycerol-phosphate through a phosphatidylserine synthase or a phosphatidylglycerophosphate synthase, respectively. The L-1-phosphatidylserine transforms into L-1-phosphatidylethanolamine through a phosphatidylserine decarboxylase. On the other hand, L-1-phosphatidylglycerol-phosphate gets transformed into an L-1-phosphatidyl-glycerol through a phosphatidylglycerophosphatase. These 2 products combine to produce a cardiolipin and an ethanolamine. The L-1 phosphatidyl-glycerol can also interact with cardiolipin synthase resulting in a glycerol and a cardiolipin.

Pathway: Cardiolipin Biosynthesis CL(19:iso/17:0cycw7/19:iso/17:0cycw7) (SMP0669599)